AGORA2 Cutibacterium acnes FZ1 2 0: Lipopolysaccharide biosynthesis
Organism: Cutibacterium acnes FZ1 2 0
3 reactions and 4 genes.

- phosphate + Sucrose <-> D-Fructose + D-Glucose 1-phosphate in the cytosol. Glucosyltransferase IV, reversible (EC 2.4.1.-), encoded by TIA1EST31_RS06660.
- D-Glycero-D-manno-heptose 1,7-bisphosphate + H2O -> D-Glycero-D-manno-heptose 1-phosphate + phosphate in the cytosol. D-glycero-D-manno-heptose 1,7-bisphosphate phosphatase (EC 3.1.3.82, 3.1.3.83), encoded by WP_032496928.1.
- CTP + 3-Deoxy-D-manno-2-octulosonate -> CMP-3-deoxy-D-manno-octulosonate + Diphosphate in the cytosol. 3-deoxy-manno-octulosonate cytidylyltransferase (EC 2.7.7.38), encoded by WP_002516978.1 or TIA1EST31_RS03655.